Ubiquinone and other terpenoid-quinone biosynthesis in Bacillus infantis NRRL B-14911
Subsystem of KBase model GCF_000473245.1, a genome-scale metabolic model of Bacillus infantis NRRL B-14911. It holds 17 reactions and 15 genes.
The model file names no subsystems; reactions are grouped by the subsystem or pathway that their identifiers have in BiGG, VMH, KEGG or MetaCyc, so a group may be only a fragment of its pathway.

reaction | equation | compartment | EC | gene rule | PMID
rxn03397_c0 | S-Adenosyl-L-methionine + 2-Octaprenyl-6-methoxy-1,4-benzoquinone → S-Adenosyl-homocysteine + H+ + 2-Octaprenyl-3-methyl-6-methoxy-1,4-benzoquinone | cytosol | 2.1.1.201 | N288_RS11550 and N288_RS13415 | -
2-Octaprenyl-3-methyl-6-methoxy-1,4-benzoquinone ,NADPH2:oxygen oxidoreductase | NADPH + O2 + H+ + 2-Octaprenyl-3-methyl-6-methoxy-1,4-benzoquinone → H2O + NADP + 2-Octaprenyl-3-methyl-5-hydroxy-6-methoxy-1,4-benzoquinone | cytosol | 1.14.13.- | N288_RS03515 | -
3-demethylubiquinone-9 3-o-methyltransferase | S-Adenosyl-L-methionine + 2-Octaprenyl-3-methyl-5-hydroxy-6-methoxy-1,4-benzoquinone → S-Adenosyl-homocysteine + H+ + Ubiquinone-8 | cytosol | 2.1.1.64 | - | -
L-Tyrosine:2-oxoglutarate aminotransferase | 2-Oxoglutarate + L-Tyrosine ⇌ L-Glutamate + p-hydroxyphenylpyruvate | cytosol | 2.6.1.1, 2.6.1.5, 2.6.1.57 | (N288_RS09955 and N288_RS15240 and N288_RS15625) or (N288_RS15770 and N288_RS10765) | -
4-Hydroxyphenylpyruvate:oxygen oxidoreductase (hydroxylating,decarboxylating) | O2 + p-hydroxyphenylpyruvate ⇌ CO2 + Homogentisate | cytosol | 1.13.11.27 | N288_RS10760 | -
rxn04674 | S-Adenosyl-L-methionine + Demethylphylloquinone → S-Adenosyl-homocysteine + H+ + Vitamin K1 | cytosol | 2.1.1.163 | N288_RS11550 and N288_RS13415 | -
Chorismate hydroxymutase | Chorismate ⇌ Isochorismate | cytosol | 5.4.4.2, 5.4.99.6 | N288_RS18965 or N288_RS18965 | -
2-succinyl-5-enolpyruvyl-6-hydroxy-3-cyclohexene-1-carboxylate synthase | 2-Oxoglutarate + H+ + Isochorismate → CO2 + 2-Succinyl-5-enolpyruvyl-6-hydroxy-3-cyclohexene-1-carboxylate | cytosol | 2.2.1.9 | N288_RS18960 | -
2-succinyl-6-hydroxy-2,4-cyclohexadiene-1-carboxylate synthase | 2-Succinyl-5-enolpyruvyl-6-hydroxy-3-cyclohexene-1-carboxylate → Pyruvate + SHCHC | cytosol | 4.2.99.20 | N288_RS18955 | -
(1R,6R)-6-hydroxy-2-succinylcyclohexa-2,4-diene-1-carboxylate hydrolyase (2-succinylbenzoate-forming) | SHCHC → H2O + Succinylbenzoate | cytosol | 4.2.1.113 | N288_RS18940 | -
O-Succinylbenzoate:CoA ligase (AMP-forming) | ATP + CoA + Succinylbenzoate → PPi + AMP + H+ + Succinylbenzoyl-CoA | cytosol | 6.2.1.26 | N288_RS18945 | -
O-Succinylbenzoyl-CoA 1,4-dihydroxy-2-naphthoate-lyase | Succinylbenzoyl-CoA → CoA + 1-4-Dihydroxy-2-naphthoate | cytosol | 4.1.3.36 | N288_RS18950 | -
4-(2-carboxyphenyl)-4-oxobutanoyl-CoA dehydratase (cyclizing) | H+ + Succinylbenzoyl-CoA → H2O + 1,4-Dihydroxy-2-naphthoyl-CoA | cytosol | 4.1.3.36 | N288_RS18950 | -
chorismate pyruvate-lyase (4-hydroxybenzoate-forming) | Chorismate → Pyruvate + 4-Hydroxybenzoate | cytosol | 4.1.3.40 | - | -
all-trans-octaprenyl-diphosphate:4-hydroxybenzoate 3-octaprenyltransferase | 4-Hydroxybenzoate + Farnesylfarnesylgeraniol → PPi + H+ + 3-Octaprenyl-4-hydroxybenzoate | cytosol | 2.5.1.-, 2.5.1.39 | - | -
3-octaprenyl-4-hydroxybenzoate carboxy-lyase | H+ + 3-Octaprenyl-4-hydroxybenzoate → CO2 + 2-Octaprenylphenol | cytosol | 4.1.1.- | - | -
S-adenosyl-L-methionine:3-(all-trans-octaprenyl)benzene-1,2-diol 2-O-methyltransferase | S-Adenosyl-L-methionine + 2-Octaprenyl-6-hydroxyphenol → S-Adenosyl-homocysteine + H+ + 2-Octaprenyl-6-methoxyphenol | cytosol | 2.1.1.222 | - | -